A KEGG organism pathway
Organism: Chaetura pelagica (chimney swift) (Eukaryotes > Animals > Birds > other Neoaves) (part 10 of 12)
Derived from the reference map by orthology, which does not show that the pathway is active here.

Further reactions:
4-Aminobutyraldehyde <=> 4-Aminobutanoate. 4-Aminobutyraldehyde + NADP+ + H2O <=> 4-Aminobutanoate + NADPH + H+ (R01986, EC 1.2.1.3). Catalysed by aldehyde dehydrogenase (NAD+): ALDH2, 104398916, 104398975; aldehyde dehydrogenase family 9 member A1: ALDH9A1; aldehyde dehydrogenase family 7 member A1: ALDH7A1.
4-Aminobutyraldehyde <=> 4-Aminobutanoate. 4-Aminobutyraldehyde + NAD+ + H2O <=> 4-Aminobutanoate + NADH + H+ (R02549, EC 1.2.1.3). Catalysed by aldehyde dehydrogenase (NAD+): ALDH2, 104398916, 104398975; aldehyde dehydrogenase family 9 member A1: ALDH9A1; aldehyde dehydrogenase family 7 member A1: ALDH7A1.
N-Methylputrescine <=> 1-Methylpyrrolinium. N-Methylputrescine + Oxygen + H+ <=> 1-Methylpyrrolinium + Hydrogen peroxide + Ammonia (R04027, EC 1.4.3.21). Catalysed by primary-amine oxidase: 104385647, 104385690.
Putrescine <=> N-Acetylputrescine. Acetyl-CoA + Putrescine <=> CoA + N-Acetylputrescine (R01154, EC 2.3.1.57). Catalysed by diamine N-acetyltransferase: SAT1 (104389488).
Spermidine <=> Spermine. S-Adenosylmethioninamine + Spermidine <=> 5'-Methylthioadenosine + Spermine (R02869, EC 2.5.1.22). Catalysed by spermine synthase: SMS (104388343).
5-Hydroxy-L-tryptophan <=> 5-Hydroxy-N-formylkynurenine. 5-Hydroxy-L-tryptophan + Oxygen <=> 5-Hydroxy-N-formylkynurenine (R02702, EC 1.13.11.52). Catalysed by indoleamine 2,3-dioxygenase: 104384845.
5-Hydroxy-N-formylkynurenine <=> 5-Hydroxykynurenine. 5-Hydroxy-N-formylkynurenine + H2O <=> 5-Hydroxykynurenine + Formate (R04911, EC 3.5.1.9). Catalysed by arylformamidase: AFMID.
L-Noradrenaline <=> 3,4-Dihydroxymandelaldehyde. L-Noradrenaline + H2O + Oxygen <=> 3,4-Dihydroxymandelaldehyde + Ammonia + Hydrogen peroxide (R02532, EC 1.4.3.4). Catalysed by monoamine oxidase: 104388899, 104389129.
3,4-Dihydroxymandelaldehyde <=> L-Adrenaline. L-Adrenaline + H2O + Oxygen <=> 3,4-Dihydroxymandelaldehyde + Methylamine + Hydrogen peroxide (R02919, EC 1.4.3.4). Catalysed by monoamine oxidase: 104388899, 104389129.
L-Adrenaline <=> L-Metanephrine. S-Adenosyl-L-methionine + L-Adrenaline <=> S-Adenosyl-L-homocysteine + L-Metanephrine (R02920, EC 2.1.1.6). Catalysed by catechol O-methyltransferase: COMT.
L-Metanephrine <=> 3-Methoxy-4-hydroxyphenylglycolaldehyde. L-Metanephrine + H2O + Oxygen <=> 3-Methoxy-4-hydroxyphenylglycolaldehyde + Hydrogen peroxide + Methylamine (R04894, EC 1.4.3.4). Catalysed by monoamine oxidase: 104388899, 104389129.
3-Methoxy-4-hydroxyphenylglycolaldehyde <=> 3-Methoxy-4-hydroxymandelate. 3-Methoxy-4-hydroxyphenylglycolaldehyde + NAD+ + H2O <=> 3-Methoxy-4-hydroxymandelate + NADH + H+ (R04891, EC 1.2.1.5). Catalysed by aldehyde dehydrogenase (NAD(P)+): ALDH3B1, 104391518.
3-Methoxy-4-hydroxyphenylglycolaldehyde <=> 3-Methoxy-4-hydroxymandelate. 3-Methoxy-4-hydroxyphenylglycolaldehyde + NADP+ + H2O <=> 3-Methoxy-4-hydroxymandelate + NADPH + H+ (R04892, EC 1.2.1.5). Catalysed by aldehyde dehydrogenase (NAD(P)+): ALDH3B1, 104391518.
3,4-Dihydroxymandelaldehyde <=> 3,4-Dihydroxyphenylethyleneglycol. 3,4-Dihydroxyphenylethyleneglycol + NAD+ <=> 3,4-Dihydroxymandelaldehyde + NADH + H+ (R04880, EC 1.1.1.1). Catalysed by S-(hydroxymethyl)glutathione dehydrogenase / alcohol dehydrogenase: 104393673; alcohol dehydrogenase 1/7: 104393657, 104393672.
3,4-Dihydroxyphenylethyleneglycol <=> 3-Methoxy-4-hydroxyphenylethyleneglycol. S-Adenosyl-L-methionine + 3,4-Dihydroxyphenylethyleneglycol <=> S-Adenosyl-L-homocysteine + 3-Methoxy-4-hydroxyphenylethyleneglycol (R04881, EC 2.1.1.6). Catalysed by catechol O-methyltransferase: COMT.
3,4-Dihydroxymandelaldehyde <=> 3,4-Dihydroxymandelate. 3,4-Dihydroxymandelaldehyde + NAD+ + H2O <=> 3,4-Dihydroxymandelate + NADH + H+ (R04882, EC 1.2.1.5). Catalysed by aldehyde dehydrogenase (NAD(P)+): ALDH3B1, 104391518.
3,4-Dihydroxymandelate <=> 3-Methoxy-4-hydroxymandelate. S-Adenosyl-L-methionine + 3,4-Dihydroxymandelate <=> S-Adenosyl-L-homocysteine + 3-Methoxy-4-hydroxymandelate (R04887, EC 2.1.1.6). Catalysed by catechol O-methyltransferase: COMT.
3,4-Dihydroxymandelaldehyde <=> 3,4-Dihydroxymandelate. 3,4-Dihydroxymandelaldehyde + NADP+ + H2O <=> 3,4-Dihydroxymandelate + NADPH + H+ (R04883, EC 1.2.1.5). Catalysed by aldehyde dehydrogenase (NAD(P)+): ALDH3B1, 104391518.
L-Noradrenaline <=> L-Normetanephrine. S-Adenosyl-L-methionine + L-Noradrenaline <=> S-Adenosyl-L-homocysteine + L-Normetanephrine (R02534, EC 2.1.1.6). Catalysed by catechol O-methyltransferase: COMT.
L-Normetanephrine <=> 3-Methoxy-4-hydroxyphenylglycolaldehyde. L-Normetanephrine + H2O + Oxygen <=> 3-Methoxy-4-hydroxyphenylglycolaldehyde + Ammonia + Hydrogen peroxide (R04893, EC 1.4.3.4). Catalysed by monoamine oxidase: 104388899, 104389129.
L-Glutamate 5-semialdehyde <=> L-Glutamate. L-Glutamate 5-semialdehyde + NAD+ + H2O <=> L-Glutamate + NADH + H+ (R00245, EC 1.2.1.88). Catalysed by 1-pyrroline-5-carboxylate dehydrogenase: ALDH4A1.
3'-Phosphoadenylyl sulfate <=> Adenylyl sulfate. 3'-Phosphoadenylyl sulfate + H2O <=> Adenylyl sulfate + Orthophosphate (R00508, EC 3.1.3.7). Catalysed by 3'(2'), 5'-bisphosphate nucleotidase: BPNT1 (104386189).
D-Galactose <=> Galactitol. D-Galactose + NADH + H+ <=> Galactitol + NAD+ (R01093, EC 1.1.1.21). Catalysed by aldehyde reductase: 104393434, 104393435, 104393494, 104393495, 104393497, 104393498.
D-Galactose <=> Galactitol. D-Galactose + NADPH + H+ <=> Galactitol + NADP+ (R01095, EC 1.1.1.21). Catalysed by aldehyde reductase: 104393434, 104393435, 104393494, 104393495, 104393497, 104393498.
UDP-alpha-D-galactose <=> Lactose. UDP-alpha-D-galactose + D-Glucose <=> UDP + Lactose (R00503, EC 2.4.1.22). Catalysed by beta-1,4-galactosyltransferase 1: B4GALT1; beta-1,4-galactosyltransferase 2: B4GALT2.
Lactose <=> alpha-D-Glucose + D-Galactose. Lactose + H2O <=> alpha-D-Glucose + D-Galactose (R01678, EC 3.2.1.108, 3.2.1.23). Catalysed by lactase-phlorizin hydrolase: LCT (104391143); beta-galactosidase: GLB1.
Raffinose <=> Sucrose. Raffinose + H2O <=> D-Galactose + Sucrose (R01103, EC 3.2.1.22). Catalysed by alpha-galactosidase: GLA (104388336).
Melibiose <=> D-Glucose. Melibiose + H2O <=> D-Galactose + D-Glucose (R01101, EC 3.2.1.22). Catalysed by alpha-galactosidase: GLA.
D-Gal alpha 1->6D-Gal alpha 1->6D-Glucose <=> D-Galactose. D-Gal alpha 1->6D-Gal alpha 1->6D-Glucose + H2O <=> D-Galactose + Melibiose (R05549, EC 3.2.1.22). Catalysed by alpha-galactosidase: GLA.
Raffinose <=> Stachyose. Stachyose + H2O <=> Raffinose + D-Galactose (R03634, EC 3.2.1.22). Catalysed by alpha-galactosidase: GLA.
1-Alkyl-2-acylglycerol <=> 1-Alkyl-2-acylglycerophosphoethanolamine. CDP-ethanolamine + 1-Alkyl-2-acylglycerol <=> CMP + 1-Alkyl-2-acylglycerophosphoethanolamine (R06364, EC 2.7.8.1). Catalysed by ethanolaminephosphotransferase: SELENOI, 104396912; choline/ethanolamine phosphotransferase: CEPT1.
sn-Glycerol 3-phosphate <=> Glycerone phosphate. sn-Glycerol 3-phosphate + NAD+ <=> Glycerone phosphate + NADH + H+ (R00842, EC 1.1.1.8). Catalysed by glycerol-3-phosphate dehydrogenase (NAD+): GPD1 (104385595), 104387442, GPD1L (104397529).
sn-Glycerol 3-phosphate <=> Glycerol. ATP + Glycerol <=> ADP + sn-Glycerol 3-phosphate (R00847, EC 2.7.1.30). Catalysed by glycerol kinase: GK (104394851).
sn-Glycerol 3-phosphate <=> Glycerone phosphate. sn-Glycerol 3-phosphate + FAD <=> Glycerone phosphate + FADH2 (R00848, EC 1.1.5.3). Catalysed by glycerol-3-phosphate dehydrogenase: GPD2 (104391744).
Acylglycerone phosphate <=> O-Alkylglycerone phosphate. Acylglycerone phosphate + Long-chain alcohol <=> O-Alkylglycerone phosphate + Long-chain acid anion (R04311, EC 2.5.1.26). Catalysed by alkyldihydroxyacetonephosphate synthase: AGPS (104387413).
1-Alkyl-2-acetyl-sn-glycerol <=> 2-Acetyl-1-alkyl-sn-glycero-3-phosphocholine. CDP-choline + 1-Alkyl-2-acetyl-sn-glycerol <=> CMP + 2-Acetyl-1-alkyl-sn-glycero-3-phosphocholine (R04321, EC 2.7.8.2). Catalysed by diacylglycerol cholinephosphotransferase: CHPT1; choline/ethanolamine phosphotransferase: CEPT1.
2-Acetyl-1-alkyl-sn-glycero-3-phosphocholine <=> 1-Organyl-2-lyso-sn-glycero-3-phosphocholine. Acetyl-CoA + 1-Organyl-2-lyso-sn-glycero-3-phosphocholine <=> CoA + 2-Acetyl-1-alkyl-sn-glycero-3-phosphocholine (R03437, EC 2.3.1.67). Catalysed by lysophosphatidylcholine acyltransferase / lyso-PAF acetyltransferase: LPCAT1 (104387712), LPCAT2 (104388587).
1-Organyl-2-lyso-sn-glycero-3-phosphocholine <=> 1-Radyl-2-acyl-sn-glycero-3-phosphocholine. Acyl-CoA + 1-Organyl-2-lyso-sn-glycero-3-phosphocholine <=> CoA + 1-Radyl-2-acyl-sn-glycero-3-phosphocholine (R03438, EC 2.3.1.23). Catalysed by lysophosphatidylcholine acyltransferase / lyso-PAF acetyltransferase: LPCAT1, LPCAT2.
1-Organyl-2-lyso-sn-glycero-3-phosphocholine <=> 1-Radyl-2-acyl-sn-glycero-3-phosphocholine. 1-Radyl-2-acyl-sn-glycero-3-phosphocholine + H2O <=> 1-Organyl-2-lyso-sn-glycero-3-phosphocholine + Carboxylate (R07387, EC 3.1.1.4). Catalysed by secretory phospholipase A2: 104387071, 104387073, 104387108, PLA2G12B, 104389295, PLA2G10, PLA2G12A, PLA2G1B; cytosolic phospholipase A2: PLA2G4A, 104390438, 104390440, 104390477, 104390480, 104390481, 104390482, 104390483, 104390485, PLA2G4F; calcium-independent phospholipase A2: PLA2G6.
2-Acetyl-1-alkyl-sn-glycero-3-phosphocholine <=> 1-Organyl-2-lyso-sn-glycero-3-phosphocholine. 2-Acetyl-1-alkyl-sn-glycero-3-phosphocholine + H2O <=> 1-Organyl-2-lyso-sn-glycero-3-phosphocholine + Acetate (R04452, EC 3.1.1.47). Catalysed by platelet-activating factor acetylhydrolase: PAFAH2 (104394115), PLA2G7 (104395212); platelet-activating factor acetylhydrolase IB subunit alpha: PAFAH1B1 (104394237); platelet-activating factor acetylhydrolase IB subunit beta/gamma: PAFAH1B2 (104398743).
1,2-Diacyl-sn-glycerol <=> Phosphatidate. ATP + 1,2-Diacyl-sn-glycerol <=> ADP + Phosphatidate (R02240, EC 2.7.1.107). Catalysed by diacylglycerol kinase (ATP): DGKD (104385106), DGKB (104386345), 104387922, DGKQ (104390361), DGKZ (104390457), DGKH (104391536), DGKE (104393208), DGKK (104393931), DGKI (104398153).
N-Acetyl-D-glucosamine 6-phosphate <=> D-Glucosamine 6-phosphate. N-Acetyl-D-glucosamine 6-phosphate + H2O <=> D-Glucosamine 6-phosphate + Acetate (R02059, EC 3.5.1.25). Catalysed by N-acetylglucosamine-6-phosphate deacetylase: AMDHD2 (104395370).
cis-4-Hydroxy-D-proline <=> 1-Pyrroline-4-hydroxy-2-carboxylate. cis-4-Hydroxy-D-proline + Oxygen <=> 1-Pyrroline-4-hydroxy-2-carboxylate + Hydrogen peroxide (R04221, EC 1.4.3.3). Catalysed by D-amino-acid oxidase: DAO.
3-(Methylthio)propanoate <=> 1,2-Dihydroxy-5-(methylthio)pent-1-en-3-one. 1,2-Dihydroxy-5-(methylthio)pent-1-en-3-one + Oxygen <=> 3-(Methylthio)propanoate + Formate + CO (R07363, EC 1.13.11.53). Catalysed by 1,2-dihydroxy-3-keto-5-methylthiopentene dioxygenase: ADI1.
Ethylene oxide <=> Ethylene glycol. Ethylene oxide + H2O <=> Ethylene glycol (R05842, EC 3.3.2.10). Catalysed by soluble epoxide hydrolase / lipid-phosphate phosphatase: EPHX2 (104392785).
Phytic acid <=> 1-Diphosinositol pentakisphosphate. ATP + Phytic acid <=> ADP + 1-Diphosinositol pentakisphosphate (R05799, EC 2.7.4.24). Catalysed by inositol-hexakisphosphate/diphosphoinositol-pentakisphosphate 1-kinase: PPIP5K1 (104385786), PPIP5K2 (104397260).
1-Diphosinositol pentakisphosphate <=> 1D-myo-Inositol 1,5-bis(diphosphate) 2,3,4,6-tetrakisphosphate. ATP + 1-Diphosinositol pentakisphosphate <=> ADP + 1D-myo-Inositol 1,5-bis(diphosphate) 2,3,4,6-tetrakisphosphate (R10548, EC 2.7.4.21). Catalysed by inositol-hexakisphosphate 5-kinase: IP6K2 (104387869), IP6K1 (104388097), IP6K3 (104397147).
Phytic acid <=> 5-PP-InsP5. ATP + Phytic acid <=> ADP + 5-PP-InsP5 (R09087, EC 2.7.4.21). Catalysed by inositol-hexakisphosphate 5-kinase: IP6K2, IP6K1, IP6K3.
5-PP-InsP5 <=> 1D-myo-Inositol 1,5-bis(diphosphate) 2,3,4,6-tetrakisphosphate. ATP + 5-PP-InsP5 <=> ADP + 1D-myo-Inositol 1,5-bis(diphosphate) 2,3,4,6-tetrakisphosphate (R08964, EC 2.7.4.24). Catalysed by inositol-hexakisphosphate/diphosphoinositol-pentakisphosphate 1-kinase: PPIP5K1, PPIP5K2.
Calcidiol <=> Secalciferol. Calcidiol + 2 Reduced adrenal ferredoxin + 2 H+ + Oxygen <=> Secalciferol + 2 Oxidized adrenal ferredoxin + H2O (R09516, EC 1.14.15.16). Catalysed by vitamin D3 24-hydroxylase: 104389628.
Calcitriol <=> Calcitetrol. Calcitriol + 2 Reduced adrenal ferredoxin + 2 H+ + Oxygen <=> Calcitetrol + 2 Oxidized adrenal ferredoxin + H2O (R09515, EC 1.14.15.16). Catalysed by vitamin D3 24-hydroxylase: 104389628.
1-Acylglycerol <=> 1-Acyl-sn-glycerol 3-phosphate. ATP + 1-Acylglycerol <=> ADP + 1-Acyl-sn-glycerol 3-phosphate (R02757, EC 2.7.1.94). Catalysed by acylglycerol kinase: AGK (104398161).
1-Acylglycerol <=> 1,2-Diacyl-sn-glycerol. Acyl-CoA + 1-Acylglycerol <=> CoA + 1,2-Diacyl-sn-glycerol (R03755, EC 2.3.1.22). Catalysed by 2-acylglycerol O-acyltransferase 2: MOGAT2 (104397239); 2-acylglycerol O-acyltransferase 1: MOGAT1 (104392236).
1-Acylglycerol <=> 1,2-Diacyl-sn-glycerol. 2,3-Dehydroacyl-CoA + 1-Acylglycerol <=> CoA + 1,2-Diacyl-sn-glycerol (R03756, EC 2.3.1.22). Catalysed by 2-acylglycerol O-acyltransferase 2: MOGAT2; 2-acylglycerol O-acyltransferase 1: MOGAT1.
Lactosylceramide <=> Globotriaosylceramide. H2O + Globotriaosylceramide <=> D-Galactose + Lactosylceramide (R05961, EC 3.2.1.22). Catalysed by alpha-galactosidase: GLA.
Globotriaosylceramide <=> Globoside. H2O + Globoside <=> N-Acetyl-D-galactosamine + Globotriaosylceramide (R05963, EC 3.2.1.52). Catalysed by hexosaminidase: HEXA, HEXB.
Globoside <=> Galactosylgloboside. UDP-D-galactose + Globoside <=> UDP + Galactosylgloboside (R05964, EC 2.4.1.-). Catalysed by beta-1,3-galactosyltransferase 5: B3GALT5.
Galactosylgloboside <=> Monosialylgalactosylgloboside. CMP-N-acetylneuraminate + Galactosylgloboside <=> CMP + Monosialylgalactosylgloboside (R05967, EC 2.4.3.2). Catalysed by beta-galactoside alpha-2,3-sialyltransferase (sialyltransferase 4A): ST3GAL1.
Monosialylgalactosylgloboside <=> V3(NeuAc)2-Gb5Cer. Monosialylgalactosylgloboside + CMP-N-acetylneuraminate <=> V3(NeuAc)2-Gb5Cer + CMP (R13175, EC 2.4.3.8). Catalysed by alpha-N-acetylneuraminate alpha-2,8-sialyltransferase (sialyltransferase 8A): ST8SIA1.
Globoside <=> IV4-alpha-Gal-Gb4Cer. UDP-D-galactose + Globoside <=> UDP + IV4-alpha-Gal-Gb4Cer (R11376, EC 2.4.1.228). Catalysed by lactosylceramide 4-alpha-galactosyltransferase: 104393526, 104393527, 104393528.
IV4-alpha-Gal-Gb4Cer <=> NORint. UDP-N-acetyl-D-galactosamine + IV4-alpha-Gal-Gb4Cer <=> UDP + NORint (R11379, EC 2.4.1.79). Catalysed by galactosylgalactosylglucosylceramide beta-D-acetylgalactosaminyltransferase: B3GALNT1.
NORint <=> NOR2 antigen. UDP-D-galactose + NORint <=> UDP + NOR2 antigen (R11377, EC 2.4.1.228). Catalysed by lactosylceramide 4-alpha-galactosyltransferase: 104393526, 104393527, 104393528.
GM1 <=> GD1a. CMP-N-acetylneuraminate + GM1 <=> CMP + GD1a (R05942, EC 2.4.3.2). Catalysed by beta-galactoside alpha-2,3-sialyltransferase (sialyltransferase 4A): ST3GAL1.
GD1a <=> GT1a. CMP-N-acetylneuraminate + GD1a <=> CMP + GT1a (R05943, EC 2.4.3.-). Catalysed by alpha-N-acetyl-neuraminate alpha-2,8-sialyltransferase (sialyltransferase 8E): ST8SIA5.
GM2 <=> GM1. GM1 + H2O <=> GM2 + D-Galactose (R06010, EC 3.2.1.23). Catalysed by beta-galactosidase: GLB1.
GM3 <=> GM2. GM2 + H2O <=> GM3 + N-Acetyl-D-galactosamine (R06004, EC 3.2.1.52). Catalysed by hexosaminidase: HEXA, HEXB.
GD1b <=> GT1b. CMP-N-acetylneuraminate + GD1b <=> CMP + GT1b (R05949, EC 2.4.3.2). Catalysed by beta-galactoside alpha-2,3-sialyltransferase (sialyltransferase 4A): ST3GAL1.
GT1b <=> GQ1b. CMP-N-acetylneuraminate + GT1b <=> CMP + GQ1b (R05950, EC 2.4.99.-). Catalysed by alpha-N-acetyl-neuraminate alpha-2,8-sialyltransferase (sialyltransferase 8E): ST8SIA5.
Choline phosphate <=> Choline. Choline phosphate + H2O <=> Choline + Orthophosphate (R06871, EC 3.1.3.75). Catalysed by phosphoethanolamine/phosphocholine phosphatase: PHOSPHO1 (104391096).
Phosphatidylethanolamine <=> Phosphatidate. Phosphatidylethanolamine + H2O <=> Ethanolamine + Phosphatidate (R02051, EC 3.1.4.4). Catalysed by phospholipase D1/2: PLD1; phospholipase D3/4: PLD4.
Phosphatidylethanolamine <=> Phosphatidylserine. Phosphatidylethanolamine + L-Serine <=> Phosphatidylserine + Ethanolamine (R07376, EC 2.7.8.29). Catalysed by phosphatidylserine synthase 2: PTDSS2 (104392095).
CDP-diacylglycerol <=> Phosphatidylglycerophosphate. CDP-diacylglycerol + sn-Glycerol 3-phosphate <=> CMP + Phosphatidylglycerophosphate (R01801, EC 2.7.8.5). Catalysed by CDP-diacylglycerol---glycerol-3-phosphate 3-phosphatidyltransferase: PGS1 (104398551).
CDP-diacylglycerol + Phosphatidylglycerol <=> Cardiolipin. Phosphatidylglycerol + CDP-diacylglycerol <=> Cardiolipin + CMP (R02030, EC 2.7.8.41). Catalysed by cardiolipin synthase (CMP-forming): CRLS1 (104385037).
D-Glucose 6-phosphate <=> D-Glucose. ATP + D-Glucose <=> ADP + D-Glucose 6-phosphate (R00299, EC 2.7.1.1, 2.7.1.2). Catalysed by hexokinase: HKDC1, HK1, HK2, HK3; glucokinase: GCK.
D-Glucose 6-phosphate <=> D-Glucose. D-Glucose 6-phosphate + H2O <=> D-Glucose + Orthophosphate (R00303, EC 3.1.3.9). Catalysed by glucose-6-phosphatase: G6PC1, G6PC3, G6PC2.
D-Glucose 6-phosphate <=> D-Fructose 6-phosphate (R00771, EC 5.3.1.9). Catalysed by glucose-6-phosphate isomerase: GPI.
D-Glucose 6-phosphate <=> 1D-myo-Inositol 3-phosphate (R07324, EC 5.5.1.4). Catalysed by myo-inositol-1-phosphate synthase: ISYNA1 (104386484).
D-Ornithine <=> 5-Amino-2-oxopentanoic acid. D-Ornithine + H2O + Oxygen <=> 5-Amino-2-oxopentanoic acid + Ammonia + Hydrogen peroxide (R02457, EC 1.4.3.3). Catalysed by D-amino-acid oxidase: DAO.
Lactosylceramide <=> Glucosylceramide. Lactosylceramide + H2O <=> Glucosylceramide + D-Galactose (R03355, EC 3.2.1.23). Catalysed by beta-galactosidase: GLB1.
Asialo-GM1 <=> GM1b. CMP-N-acetylneuraminate + Asialo-GM1 <=> CMP + GM1b (R05957, EC 2.4.3.2). Catalysed by beta-galactoside alpha-2,3-sialyltransferase (sialyltransferase 4A): ST3GAL1.
GM1b <=> GD1c. CMP-N-acetylneuraminate + GM1b <=> CMP + GD1c (R05958). Catalysed by alpha-N-acetyl-neuraminate alpha-2,8-sialyltransferase (sialyltransferase 8E): ST8SIA5.
Lactosylceramide <=> Lactosylceramide sulfate. 3'-Phosphoadenylyl sulfate + Lactosylceramide <=> Adenosine 3',5'-bisphosphate + Lactosylceramide sulfate (R12960, EC 2.8.2.11). Catalysed by galactosylceramide sulfotransferase: GAL3ST1.
Lactosylceramide sulfate <=> Gangliotriaosylceramide-II3 sulfate. Gangliotriaosylceramide-II3 sulfate + H2O <=> Lactosylceramide sulfate + N-Acetyl-D-galactosamine (R12963, EC 3.2.1.52). Catalysed by hexosaminidase: HEXA, HEXB.
Lactosylceramide <=> Lactosylceramide sulfate. Lactosylceramide sulfate + H2O <=> Lactosylceramide + Sulfate (R12961, EC 3.1.6.8). Catalysed by arylsulfatase A: ARSA.
Glutathione <=> Cys-Gly. Glutathione + H2O <=> Cys-Gly + L-Glutamate (R00494, EC 3.4.19.13). Catalysed by gamma-glutamyltranspeptidase / glutathione hydrolase: GGT7 (104390674); gamma-glutamyltranspeptidase / glutathione hydrolase / leukotriene-C4 hydrolase: GGT5 (104395121), GGT1 (104395122).
Cys-Gly <=> Glycine + L-Cysteine. Cys-Gly + H2O <=> L-Cysteine + Glycine (R00899, EC 3.4.11.1, 3.4.11.2). Catalysed by aminopeptidase N: ANPEP (104393343); cytosol aminopeptidase: LAP3 (104393616).
Glutathione <=> (5-L-Glutamyl)-L-amino acid. Glutathione + L-Amino acid <=> Cys-Gly + (5-L-Glutamyl)-L-amino acid (R01262, EC 2.3.2.2). Catalysed by gamma-glutamyltranspeptidase / glutathione hydrolase: GGT7; gamma-glutamyltranspeptidase / glutathione hydrolase / leukotriene-C4 hydrolase: GGT5, GGT1.
(5-L-Glutamyl)-L-amino acid <=> 5-Oxoproline. (5-L-Glutamyl)-L-amino acid <=> 5-Oxoproline + L-Amino acid (R03749, EC 4.3.2.9). Catalysed by gamma-glutamylcyclotransferase: GGCT.
Glutathione <=> R-S-Glutathione. RX + Glutathione <=> Halide + R-S-Glutathione (R03522, EC 2.5.1.18). Catalysed by glutathione S-transferase: 104390087, 104390088, 104390089, 104390090, MGST3 (104392903), MGST1 (104393443), 104395115, 104395167, 104397887, MGST2 (104398774); prostaglandin-H2 D-isomerase / glutathione transferase: HPGDS (104392010); glutathione S-transferase kappa 1: GSTK1 (104389777); glutathione transferase: LANCL1 (104388016).
R-S-Glutathione <=> R-S-Cysteinylglycine. R-S-Glutathione + H2O <=> R-S-Cysteinylglycine + L-Glutamate (R03916, EC 2.3.2.2). Catalysed by gamma-glutamyltranspeptidase / glutathione hydrolase: GGT7; gamma-glutamyltranspeptidase / glutathione hydrolase / leukotriene-C4 hydrolase: GGT5, GGT1.
R-S-Cysteinylglycine <=> S-Substituted L-cysteine. R-S-Cysteinylglycine + H2O <=> S-Substituted L-cysteine + Glycine (R04951, EC 3.4.11.1, 3.4.11.2). Catalysed by aminopeptidase N: ANPEP; cytosol aminopeptidase: LAP3.
Glutathione disulfide <=> Glutathione. 2 Glutathione + NADP+ <=> Glutathione disulfide + NADPH + H+ (R00115, EC 1.8.1.7). Catalysed by glutathione reductase (NADPH): GSR (104392856).
Glutathione <=> 5-Oxoproline + Cys-Gly. Glutathione <=> Cys-Gly + 5-Oxoproline (R11861, EC 4.3.2.7). Catalysed by glutathione-specific gamma-glutamylcyclotransferase: CHAC1 (104390468), CHAC2 (104395283).
Glutathione disulfide <=> Glutathione. Hydrogen peroxide + 2 Glutathione <=> Glutathione disulfide + 2 H2O (R00274, EC 1.11.1.9). Catalysed by glutathione peroxidase: GPX2 (104384812), GPX1 (104385053), GPX3 (104392706), GPX7 (104394433), GPX8 (104395626).
Glutathione disulfide <=> Glutathione. Insulin + 2 Glutathione <=> Reduced insulin + Glutathione disulfide (R02824, EC 1.8.4.2). Catalysed by protein-disulfide reductase (glutathione): TXNDC12 (104394443).
Glutathione disulfide <=> Glutathione. Lipid hydroperoxide + 2 Glutathione <=> Lipid + Glutathione disulfide + 2 H2O (R03167, EC 1.11.1.12). Catalysed by phospholipid-hydroperoxide glutathione peroxidase: GPX4 (104392460).
Glutathione disulfide <=> Glutathione. Protein dithiol + Glutathione disulfide <=> Protein disulfide + 2 Glutathione (R03915, EC 1.8.4.2). Catalysed by protein-disulfide reductase (glutathione): TXNDC12.
Glutathione disulfide <=> Glutathione. 2 Glutathione + ROOH <=> Glutathione disulfide + H2O + ROH (R12578, EC 1.11.1.27). Catalysed by peroxiredoxin 6: PRDX6.
Lc4Cer <=> 3'-isoLM1. CMP-N-acetylneuraminate + Lc4Cer <=> CMP + 3'-isoLM1 (R06153, EC 2.4.3.6). Catalysed by N-acetyllactosaminide alpha-2,3-sialyltransferase (sialyltransferase 6): ST3GAL3 (104396707); beta-galactoside alpha-2,3-sialyltransferase (sialyltransferase 4C): ST3GAL4 (104398043).
3'-isoLM1 <=> Fuc-3'-isoLM1. GDP-L-fucose + 3'-isoLM1 <=> GDP + Fuc-3'-isoLM1 (R06165, EC 2.4.1.65). Catalysed by galactoside 3(4)-fucosyltransferase 3: 104395831.
IV2Fuc-Lc4Cer <=> IV2Fuc,III4Fuc-Lc4Cer. GDP-L-fucose + IV2Fuc-Lc4Cer <=> GDP + IV2Fuc,III4Fuc-Lc4Cer (R06163, EC 2.4.1.65). Catalysed by galactoside 3(4)-fucosyltransferase 3: 104395831.
Type IB glycolipid <=> BLeb glycolipid. GDP-L-fucose + Type IB glycolipid <=> GDP + BLeb glycolipid (R06164, EC 2.4.1.65). Catalysed by galactoside 3(4)-fucosyltransferase 3: 104395831.
Paragloboside <=> nLc5Cer. UDP-N-acetyl-D-glucosamine + Paragloboside <=> UDP + nLc5Cer (R05975, EC 2.4.1.149). Catalysed by N-acetyllactosaminide beta-1,3-N-acetylglucosaminyltransferase: B3GNT2 (104385039); beta-1,3-N-acetylglucosaminyltransferase 4: B3GNT4 (104389449).
nLc5Cer <=> nLc6Cer. UDP-D-galactose + nLc5Cer <=> UDP + nLc6Cer (R06033, EC 2.4.1.-). Catalysed by beta-1,4-galactosyltransferase 1: B4GALT1; beta-1,4-galactosyltransferase 3: 104389260; beta-1,4-galactosyltransferase 4: B4GALT4.
nLc6Cer <=> (Gal)3 (Glc)1 (GlcNAc)3 (Cer)1. UDP-N-acetyl-D-glucosamine + nLc6Cer <=> UDP + G00077 (R06189, EC 2.4.1.150). Catalysed by N-acetyllactosaminide beta-1,6-N-acetylglucosaminyltransferase: GCNT2 (104391656).
Type II B antigen <=> III3,IV2Fuca,IV3Gala-nLc4-Cer. Type II B antigen + GDP-L-fucose <=> III3,IV2Fuca,IV3Gala-nLc4-Cer + GDP (R13174, EC 2.4.1.65). Catalysed by galactoside 3(4)-fucosyltransferase 3: 104395831.
IV2Fuc-nLc4Cer <=> III3,IV2Fuc-nLc4Cer. GDP-L-fucose + IV2Fuc-nLc4Cer <=> GDP + III3,IV2Fuc-nLc4Cer (R06095, EC 2.4.1.152, 2.4.1.65). Catalysed by galactoside 3(4)-fucosyltransferase 3: 104395831; 4-galactosyl-N-acetylglucosaminide 3-alpha-L-fucosyltransferase: FUT9 (104396472).
Paragloboside <=> III3Fuc-nLc4Cer. GDP-L-fucose + Paragloboside <=> GDP + III3Fuc-nLc4Cer (R06025, EC 2.4.1.152, 2.4.1.65). Catalysed by galactoside 3(4)-fucosyltransferase 3: 104395831; 4-galactosyl-N-acetylglucosaminide 3-alpha-L-fucosyltransferase: FUT9.
Paragloboside <=> IV4Gala-nLc4-Cer. UDP-D-galactose + Paragloboside <=> UDP + IV4Gala-nLc4-Cer (R11375, EC 2.4.1.228). Catalysed by lactosylceramide 4-alpha-galactosyltransferase: 104393526, 104393527, 104393528.
Paragloboside <=> PX2. UDP-N-acetyl-D-galactosamine + Paragloboside <=> UDP + PX2 (R11378, EC 2.4.1.79). Catalysed by galactosylgalactosylglucosylceramide beta-D-acetylgalactosaminyltransferase: B3GALNT1.
Dolichyl diphosphate <=> Dolichyl phosphate. Dolichyl diphosphate + H2O <=> Dolichyl phosphate + Orthophosphate (R01004, EC 3.6.1.43). Catalysed by dolichyldiphosphatase: DOLPP1 (104389938).
Peptide <=> L-Proline. Peptide + H2O <=> L-Proline + Peptide (R00135, EC 3.4.11.5). Catalysed by cytosol aminopeptidase: LAP3.
Pyridoxal <=> Pyridoxal phosphate. Pyridoxal phosphate + H2O <=> Pyridoxal + Orthophosphate (R00173, EC 3.1.3.74). Catalysed by pyridoxal phosphate phosphatase PHOSPHO2: PHOSPHO2.
P1,P3-Bis(5'-adenosyl) triphosphate <=> ADP. P1,P3-Bis(5'-adenosyl) triphosphate + H2O <=> ADP + AMP (R00187, EC 3.6.1.29). Catalysed by bis(5'-adenosyl)-triphosphatase: FHIT (104388181); ectonucleotide pyrophosphatase/phosphodiesterase family member 4: ENPP4 (104395208).
4-Hydroxy-2-oxoglutarate <=> Glyoxylate. 4-Hydroxy-2-oxoglutarate <=> Pyruvate + Glyoxylate (R00470, EC 4.1.3.16). Catalysed by 4-hydroxy-2-oxoglutarate aldolase: HOGA1.
L-Asparagine <=> L-Aspartate. L-Asparagine + H2O <=> L-Aspartate + Ammonia (R00485, EC 3.5.1.1). Catalysed by L-asparaginase / beta-aspartyl-peptidase: ASRGL1 (104393812).
L-Asparagine <=> L-Aspartate. ATP + L-Aspartate + L-Glutamine + H2O <=> AMP + Diphosphate + L-Asparagine + L-Glutamate (R00578, EC 6.3.5.4). Catalysed by asparagine synthase (glutamine-hydrolysing): ASNS (104386333).
ITP <=> IDP. ITP + H2O <=> IDP + Orthophosphate (R00719, EC 3.6.1.5). Catalysed by apyrase: 104385236, ENTPD8, 104385823, ENTPD1, ENTPD3.
IDP <=> IMP. IDP + H2O <=> IMP + Orthophosphate (R00961, EC 3.6.1.5, 3.6.1.6). Catalysed by apyrase: 104385236, ENTPD8, 104385823, ENTPD1, ENTPD3; ectonucleoside triphosphate diphosphohydrolase 5/6: ENTPD5, ENTPD6; soluble calcium-activated nucleotidase 1: CANT1; ectonucleoside triphosphate diphosphohydrolase 4: ENTPD4.
ITP <=> IMP. ITP + H2O <=> IMP + Diphosphate (R00720, EC 3.6.1.66). Catalysed by XTP/dITP diphosphohydrolase: ITPA.
ITP <=> IDP. ATP + IDP <=> ADP + ITP (R00722, EC 2.7.4.6). Catalysed by nucleoside-diphosphate kinase: NME7, 104393202, 104393203; adenylate/nucleoside-diphosphate kinase: AK9.
Ethanol <=> Acetaldehyde. Ethanol + NADP+ <=> Acetaldehyde + NADPH + H+ (R00746, EC 1.1.1.2). Catalysed by alcohol dehydrogenase (NADP+): AKR1A1.
Ethanol <=> Acetaldehyde. Ethanol + NAD+ <=> Acetaldehyde + NADH + H+ (R00754, EC 1.1.1.1). Catalysed by S-(hydroxymethyl)glutathione dehydrogenase / alcohol dehydrogenase: 104393673; alcohol dehydrogenase 1/7: 104393657, 104393672.
D-Sorbitol <=> D-Fructose. D-Sorbitol + NAD+ <=> D-Fructose + NADH + H+ (R00875, EC 1.1.1.14). Catalysed by L-iditol 2-dehydrogenase: SORD.
P1,P4-Bis(5'-uridyl) tetraphosphate <=> UTP. P1,P4-Bis(5'-uridyl) tetraphosphate + H2O <=> UTP + UMP (R00969, EC 3.6.1.17). Catalysed by bis(5'-nucleosidyl)-tetraphosphatase: NUDT2.
Dolichyl phosphate D-mannose <=> GDP-mannose + Dolichyl phosphate. GDP-mannose + Dolichyl phosphate <=> GDP + Dolichyl phosphate D-mannose (R01009, EC 2.4.1.83). Catalysed by dolichol-phosphate mannosyltransferase: DPM1 (104389636); dolichol phosphate-mannose biosynthesis regulatory protein: DPM2.
D-Ribose <=> D-Ribose 5-phosphate. ATP + D-Ribose <=> ADP + D-Ribose 5-phosphate (R01051, EC 2.7.1.15). Catalysed by ribokinase: RBKS (104395268).
ADP-ribose <=> D-Ribose 5-phosphate. ADP-ribose + H2O <=> AMP + D-Ribose 5-phosphate (R01054, EC 3.6.1.13, 3.6.1.53). Catalysed by manganese-dependent ADP-ribose/CDP-alcohol diphosphatase: ADPRM (104398218); ADP-ribose diphosphatase / 8-oxo-dGDP phosphatase / ADP-D-ribose pyrophosphorylase: NUDT5 (104391916); ADP-ribose diphosphatase: NUDT9 (104385163).
Histamine <=> L-Histidine. L-Histidine <=> Histamine + CO2 (R01167, EC 4.1.1.22). Catalysed by histidine decarboxylase: HDC (104385942).
P1,P4-Bis(5'-guanosyl) tetraphosphate <=> GTP. P1,P4-Bis(5'-guanosyl) tetraphosphate + H2O <=> GTP + GMP (R01232, EC 3.6.1.17). Catalysed by bis(5'-nucleosidyl)-tetraphosphatase: NUDT2.
2-Oxosuccinamate <=> Oxaloacetate. 2-Oxosuccinamate + H2O <=> Oxaloacetate + Ammonia (R00348, EC 3.5.1.3). Catalysed by omega-amidase: NIT2.
Acyl-[acyl-carrier protein] <=> trans-2,3-Dehydroacyl-[acyl-carrier protein]. Acyl-[acyl-carrier protein] + NADP+ <=> trans-2,3-Dehydroacyl-[acyl-carrier protein] + NADPH + H+ (R01404, EC 1.3.1.-). Catalysed by fatty acid synthase, animal type: FASN; mitochondrial enoyl-[acyl-carrier protein] reductase / trans-2-enoyl-CoA reductase: MECR.
D-Xylose <=> Xylitol. Xylitol + NADP+ <=> D-Xylose + NADPH + H+ (R01431, EC 1.1.1.21). Catalysed by aldehyde reductase: 104393434, 104393435, 104393494, 104393495, 104393497, 104393498.

The pathway described above: Metabolic pathways - Chaetura pelagica (chimney swift)
KEGG pathway cpea01100
